One subsystem of ecModel_batch (SysBioChalmers/EnzymeConstrained_humanModels), a genome-scale metabolic model of Homo sapiens: 28 reactions and 13 genes.

1. (arm)
   H+ + L-arabinose + NADPH => pmet_HMR_8341  (cytosol)
   Genes: AKR7A2 or AKR1B1 or AKR1A1

2. (No1)
   pmet_HMR_8341 [cytosol] + 1.5518e-06 prot_O43488 [extracellular] => L-arabitol [cytosol] + NADP+ [cytosol]
   Genes: AKR7A2

3. (reversible)
   L-arabitol + NAD+ => H+ + L-xylulose + NADH  (cytosol)

4. HMR_8342
   H+ + L-xylulose + NADH => L-arabitol + NAD+  (cytosol)

5. (No1)
   H+ [cytosol] + L-xylulose [cytosol] + NADPH [cytosol] + 0.00018519 prot_Q7Z4W1 [extracellular] => NADP+ [cytosol] + xylitol [cytosol]
   Genes: DCXR

6. (arm)
   NAD+ + xylitol => pmet_HMR_4591  (cytosol)
   Genes: PECR or MECR

7. (No1)
   pmet_HMR_4591 [cytosol] + 8.7627e-05 prot_Q9BY49 [extracellular] => H+ [cytosol] + L-xylulose [cytosol] + NADH [cytosol]
   Genes: PECR

8. (No2)
   pmet_HMR_4591 [cytosol] + 7.8006e-07 prot_Q9BV79 [extracellular] => H+ [cytosol] + L-xylulose [cytosol] + NADH [cytosol]
   Genes: MECR

9. (No1)
   NAD+ [cytosol] + xylitol [cytosol] + 0.00010288 prot_Q00796 [extracellular] => D-xylulose [cytosol] + H+ [cytosol] + NADH [cytosol]
   Genes: SORD

10. (reversible) (No1)
   ATP [cytosol] + D-xylulose [cytosol] + 7.9365e-06 prot_O75191 [extracellular] => ADP [cytosol] + D-xylulose-5-phosphate [cytosol] + H+ [cytosol]
   Genes: XYLB

11. (No1)
   ADP [cytosol] + D-xylulose-5-phosphate [cytosol] + H+ [cytosol] + 7.9365e-06 prot_O75191 [extracellular] => ATP [cytosol] + D-xylulose [cytosol]
   Genes: XYLB

12. (reversible) (arm)
   NADP+ + xylitol => pmet_HMR_4592_REV  (cytosol)
   Genes: AKR1B1 or AKR1B10

13. (reversible) (No1)
   1.9425e-06 prot_P15121 [extracellular] + pmet_HMR_4592_REV [cytosol] => D-xylose [cytosol] + H+ [cytosol] + NADPH [cytosol]
   Genes: AKR1B1

14. (arm)
   D-xylose + H+ + NADPH => pmet_HMR_4592  (cytosol)
   Genes: AKR1B1 or AKR1B10

15. (No1)
   0.0001634 prot_P15121 [extracellular] + pmet_HMR_4592 [cytosol] => NADP+ [cytosol] + xylitol [cytosol]
   Genes: AKR1B1

16. (No2)
   1.5518e-06 prot_O60218 [extracellular] + pmet_HMR_4592 [cytosol] => NADP+ [cytosol] + xylitol [cytosol]
   Genes: AKR1B10

17. (reversible) (No2)
   1.1067e-06 prot_O60218 [extracellular] + pmet_HMR_4592_REV [cytosol] => D-xylose [cytosol] + H+ [cytosol] + NADPH [cytosol]
   Genes: AKR1B10

18. (No2)
   1.9425e-06 prot_P15121 [extracellular] + pmet_HMR_8341 [cytosol] => L-arabitol [cytosol] + NADP+ [cytosol]
   Genes: AKR1B1

19. (No3)
   4.2735e-05 prot_P14550 [extracellular] + pmet_HMR_8341 [cytosol] => L-arabitol [cytosol] + NADP+ [cytosol]
   Genes: AKR1A1

20. (No1)
   ATP [cytosol] + D-ribulose [cytosol] + 2.8345e-05 prot_Q9H477 [extracellular] => ADP [cytosol] + H+ [cytosol] + ribulose-5-phosphate [cytosol]
   Genes: RBKS

21. (No1)
   H2O [cytosol] + UDP-glucuronate [cytosol] + 5.0875e-08 prot_Q9Y673 [extracellular] => D-glucuronate 1-phosphate [cytosol] + 2 H+ [cytosol] + UMP [cytosol]
   Genes: ALG5

22. (No1)
   H2O [cytosol] + UDP-glucuronate [cytosol] + 0.00016437 prot_Q8NBZ7 [extracellular] => glucuronate [cytosol] + H+ [cytosol] + UDP [cytosol]
   Genes: UXS1

23. (No1)
   glucuronate [cytosol] + H+ [cytosol] + NADPH [cytosol] + 4.2735e-05 prot_P14550 [extracellular] => L-gulonate [cytosol] + NADP+ [cytosol]
   Genes: AKR1A1

24. (reversible) (No1)
   L-gulonate [cytosol] + NAD+ [cytosol] + 3.7538e-05 prot_Q9Y2S2 [extracellular] => 3-dehydro-L-gulonate [cytosol] + H+ [cytosol] + NADH [cytosol]
   Genes: CRYL1

25. (No1)
   3-dehydro-L-gulonate [cytosol] + H+ [cytosol] + NADH [cytosol] + 3.7538e-05 prot_Q9Y2S2 [extracellular] => L-gulonate [cytosol] + NAD+ [cytosol]
   Genes: CRYL1

26. (reversible) (No1)
   L-gulonate [cytosol] + NADP+ [cytosol] + 2.0839e-07 prot_P14550 [extracellular] => glucuronate [cytosol] + H+ [cytosol] + NADPH [cytosol]
   Genes: AKR1A1

27. (No1)
   glucuronate [endoplasmic reticulum] + H+ [endoplasmic reticulum] + NADPH [endoplasmic reticulum] + 4.2735e-05 prot_P14550 [extracellular] => L-gulonate [endoplasmic reticulum] + NADP+ [endoplasmic reticulum]
   Genes: AKR1A1

28. (reversible) (No1)
   L-gulonate [endoplasmic reticulum] + NADP+ [endoplasmic reticulum] + 2.0839e-07 prot_P14550 [extracellular] => glucuronate [endoplasmic reticulum] + H+ [endoplasmic reticulum] + NADPH [endoplasmic reticulum]
   Genes: AKR1A1

Genes: DCXR, PECR, MECR, AKR1B1, AKR1B10, SORD, XYLB, AKR7A2, AKR1A1, CRYL1, RBKS, ALG5, UXS1

Subsystem: Pentose and glucuronate interconversions